A KEGG organism pathway
Organism: Enterobacter sp. T2 (Prokaryotes > Bacteria > Enterobacteria > Enterobacter)
Projected from a reference pathway through KEGG orthologs, so not all of it need apply to this organism.

[Reaction sequence 1]
Step 1: Nitrate <=> Nitrite. Nitrite + Acceptor + H2O <=> Nitrate + Reduced acceptor (R00798, EC 1.7.99.-). Catalysed by nitrate reductase / nitrite oxidoreductase, alpha subunit: G0034_11620, G0034_12830; nitrate reductase / nitrite oxidoreductase, beta subunit: narH (G0034_11625), narH (G0034_12825); assimilatory nitrate reductase catalytic subunit: G0034_12855; nitrate reductase gamma subunit: narI (G0034_11635), narI (G0034_12815).
Step 2: Nitrite => Ammonia. Ammonia + 3 NAD+ + 2 H2O <=> Nitrite + 3 NADH + 3 H+ (R00787, EC 1.7.1.15, 1.7.1.4). Catalysed by nitrite reductase [NAD(P)H]: nirD (G0034_12860); nitrite reductase (NADH) large subunit: G0034_21245; nitrite reductase (NADH) small subunit: nirD (G0034_21250). Alternatively: Ammonia + 3 NADP+ + 2 H2O <=> Nitrite + 3 NADPH + 3 H+ (R00789, EC 1.7.1.4). Catalysed by nitrite reductase [NAD(P)H]: nirD.

[Further reactions]
* Nitrate => Nitrite. Nitrate + Hydroquinone <=> Nitrite + Quinone + H2O (R09497, EC 1.7.5.1). Catalysed by nitrate reductase / nitrite oxidoreductase, alpha subunit: G0034_11620, G0034_12830; nitrate reductase / nitrite oxidoreductase, beta subunit: narH; nitrate reductase gamma subunit: narI.
* Carbamoyl phosphate => Carbamate. ATP + Carbamate <=> ADP + Carbamoyl phosphate (R01395, EC 2.7.2.2). Catalysed by carbamate kinase: arcC (G0034_02410), G0034_17685.
* Ammonia => L-Glutamine. ATP + L-Glutamate + Ammonia <=> ADP + Orthophosphate + L-Glutamine (R00253, EC 6.3.1.2). Catalysed by glutamine synthetase: glnA (G0034_22880).
* L-Glutamate <=> Ammonia. L-Glutamate + NADP+ + H2O <=> 2-Oxoglutarate + Ammonia + NADPH + H+ (R00248, EC 1.4.1.13, 1.4.1.4). Catalysed by glutamate dehydrogenase (NADP+): gdhA (G0034_08770); glutamate synthase (NADPH) large chain: gltB (G0034_20440); glutamate synthase (NADPH) small chain: G0034_20445.
* L-Glutamine => L-Glutamate. 2 L-Glutamate + NADP+ <=> L-Glutamine + 2-Oxoglutarate + NADPH + H+ (R00114, EC 1.4.1.13). Catalysed by glutamate synthase (NADPH) large chain: gltB; glutamate synthase (NADPH) small chain: G0034_20445.
* CO2 => HCO3-. HCO3- + H+ <=> CO2 + H2O (R10092, EC 4.2.1.1). Catalysed by carbonic anhydrase: can (G0034_03875), G0034_09305; carbonic anhydrase: G0034_20660.
* Hydroxylamine => Ammonia. Ammonia + NAD+ + H2O <=> Hydroxylamine + NADH + H+ (R00143, EC 1.7.99.1). Catalysed by hydroxylamine reductase: hcp (G0034_07295).

[Other genes on the map]
* G0034_11615: MFS transporter, NNP family, nitrate/nitrite transporter [K02575]
* G0034_12835: MFS transporter, NNP family, nitrate/nitrite transporter [K02575]
* G0034_12865: ABC transporter ATP-binding protein [K15578; EC 7.3.2.4]
* ntrB (G0034_12870): nitrate ABC transporter permease [K15577]
* G0034_12875: nitrate/nitrite transport system substrate-binding protein [K15576]

[Compounds on the reference map, across all species]
Oxygen; CO2; Ammonia; L-Glutamate; Formate; L-Glutamine; Nitrite; Carbamoyl phosphate; Hydroxylamine; Nitrate; HCO3-; Formamide; Nitric oxide; Nitrogen; Nitrile; Nitrous oxide; Cyanate; Carbamate; Hydrazine; Nitroalkane

The pathway described above: Nitrogen metabolism - Enterobacter sp. T2
KEGG pathway enz00910
Class: Metabolism > Energy metabolism

The biological process of the nitrogen cycle is a complex interplay among different microorganisms catalyzing different reactions, where nitrogen is found in various oxidation states ranging from +5 in nitrate to -3 in ammonia. The core nitrogen cycle involves four reduction pathways and two oxidation pathways. Nitrogen fixation is the process of reducing atmospheric molecular nitrogen to ammonia, a biologically useful reduced form incorporated into amino acids and other vital compounds. The ability of fixing atmospheric nitrogen by the nitrogenase enzyme complex is present in restricted prokaryotes (diazotrophs). The other reduction pathways are assimilatory nitrate reduction and dissimilatory nitrate reduction both for conversion to ammonia, and denitrification. Denitrification is a respiration in which nitrate or nitrite is reduced as a terminal electron acceptor under low oxygen or anoxic conditions, producing gaseous nitrogen compounds (N2, NO and N2O) to the atmosphere. The two oxidation pathways are nitrification and anaerobic ammonium oxidation (anammox). Nitrification is the oxidation of ammonia (NH3) with oxygen into nitrite followed by the oxidation of nitrite into nitrate. The first step is performed by ammonia-oxidizing microorganisms (e.g., Nitrosomonas and Nitrosococcus) and the second step by nitrite-oxidizing microorganisms (e.g., Nitrobacter). Anammox is a biochemical process of oxidizing ammonium (NH4+) into dinitrogen gas (N2) using nitrite as an electron acceptor. It occurs in the anammoxosome, a membrane bound compartment inside the cytoplasm, of anammox bacteria (e.g., Planctomycetes).

[Modules complete in this genome]
* Assimilatory nitrate reduction, nitrate => ammonia (M00531)
* Dissimilatory nitrate reduction, nitrate => ammonia (M00530)

[Related pathways]
* Arginine biosynthesis; Alanine, aspartate and glutamate metabolism; Cyanoamino acid metabolism; Glyoxylate and dicarboxylate metabolism; Methane metabolism; Other carbon fixation pathways
